Glycerolipid metabolism in Gardnerella vaginalis ATCC 14019
Subsystem of 525284.18 (emmamglass/Gardnerella_Pangenome), a genome-scale metabolic model of Gardnerella vaginalis ATCC 14019. It holds 7 reactions and 9 genes.
The model file names no subsystems; reactions are grouped by the subsystem or pathway that their identifiers have in BiGG, VMH, KEGG or MetaCyc, so a group may be only a fragment of its pathway.
Identifiers like ctet:BN906_02139 are KEGG genes, often of other species, which seem to stand in for this genome's matching genes.

1. Phosphatidylglycerol:Membrane-Derived-Oligosaccharide-D-Glucose Glycerophosphotransferase, EC 2.7.8.20
   Phosphatidylglycerol + Diglucosyl-diacylglycerol <=> Glycerophosphoglycoglycerolipid + 1,2-Diacyl-sn-glycerol  (cytosol)
   Genes: ctet:BN906_02139

2. UDPglucose:1,2-diacylglycerol 3-D-glucosyltransferase, EC 2.4.1.157, 2.4.1.336
   UDP-glucose + 1,2-Diacyl-sn-glycerol <=> Glcbeta1->3acyl2Gro + UDP  (cytosol)
   Genes: gvg:HMPREF0421_20434

3. ATP:1,2-diacylglycerol 3-phosphotransferase, EC 2.7.1.107
   ATP + 1,2-Diacyl-sn-glycerol <=> ADP + H+ + 1,2-diacyl-sn-glycerol 3-phosphate  (cytosol)
   Genes: apr:Apre_0330 or bdn:BBDE_0462

4. Acyl-Coa:1-Acyl-Sn-Glycerol-3-Phosphate 2-O-Acyltransferase, EC 2.3.1.51
   CoA + 1,2-diacyl-sn-glycerol 3-phosphate + 2 H+ <=> 1-Acyl-sn-glycerol 3-phosphate + Acyl-CoA  (cytosol)
   Genes: gvg:HMPREF0421_20601 or asla:NCTC11923_01548

5. Diacylglycerol Acylhydrolase, EC 3.1.1.3, 3.1.1.79
   H2O + 1,2-Diacyl-sn-glycerol <=> Glyceride + Carboxylic acid + H+  (cytosol)
   Genes: pbw:D172_005850

6. Sn-Glycerol-3-Phosphate Phosphohydrolase, EC 3.1.3.21
   Glycerol-3-phosphate + H2O => Glycerol + Phosphate  (cytosol)
   Genes: gvg:HMPREF0421_20592 or goq:ACH46_11765

7. Triacylglycerol acylhydrolase, EC 3.1.1.3
   Triglyceride + H2O <=> 1,2-Diacyl-sn-glycerol + Fatty acid + H+  (cytosol)
   Genes: pbw:D172_005850

Genes: gvg:HMPREF0421_20601, asla:NCTC11923_01548, ctet:BN906_02139, gvg:HMPREF0421_20592, goq:ACH46_11765, gvg:HMPREF0421_20434, apr:Apre_0330, bdn:BBDE_0462, pbw:D172_005850